A KEGG organism pathway
Organism: Methanosarcina barkeri Fusaro (Prokaryotes > Archaea > Methanobacteriota > Methanosarcina)
The steps and any description are KEGG's general ones. This genome's genes are matched to them by orthology.

Reaction sequence 1:
(1) UMP <=> UDP. ATP + UMP <=> ADP + UDP (R00158, EC 2.7.4.22). Catalysed by uridylate kinase: Mbar_A0788.
(2) UDP <=> UTP. ATP + UDP <=> ADP + UTP (R00156, EC 2.7.4.6). Catalysed by nucleoside-diphosphate kinase: Mbar_A3385.
(3) UTP => CTP. ATP + UTP + Ammonia <=> ADP + Orthophosphate + CTP (R00571, EC 6.3.4.2). Catalysed by CTP synthase: Mbar_A3518. Alternatively: ATP + UTP + L-Glutamine + H2O <=> ADP + Orthophosphate + CTP + L-Glutamate (R00573, EC 6.3.4.2). Catalysed by CTP synthase: Mbar_A3518.
(4) CTP <=> CDP. ATP + CDP <=> ADP + CTP (R00570, EC 2.7.4.6). Catalysed by nucleoside-diphosphate kinase: Mbar_A3385.

Reaction sequence 2:
(1) IMP => N6-(1,2-Dicarboxyethyl)-AMP. GTP + IMP + L-Aspartate <=> GDP + Orthophosphate + N6-(1,2-Dicarboxyethyl)-AMP (R01135, EC 6.3.4.4). Catalysed by adenylosuccinate synthase: Mbar_A0403.
(2) N6-(1,2-Dicarboxyethyl)-AMP => AMP. N6-(1,2-Dicarboxyethyl)-AMP <=> Fumarate + AMP (R01083, EC 4.3.2.2). Catalysed by adenylosuccinate lyase: Mbar_A0673.
(3) AMP <=> ADP. ATP + AMP <=> 2 ADP (R00127, EC 2.7.4.3). Catalysed by adenylate kinase: Mbar_A0086; adenylate kinase: Mbar_A0258.
(4) ADP <=> ATP. ATP + NDP <=> ADP + Nucleoside triphosphate (R00331, EC 2.7.4.6). Catalysed by nucleoside-diphosphate kinase: Mbar_A3385.

Reaction sequence 3:
(1) ADP => dADP. dADP + Thioredoxin disulfide + H2O <=> Thioredoxin + ADP (R02017, EC 1.17.4.1). Catalysed by ribonucleoside-diphosphate reductase alpha chain: Mbar_A3615.
(2) dADP <=> dATP. ATP + dADP <=> ADP + dATP (R01137, EC 2.7.4.6). Catalysed by nucleoside-diphosphate kinase: Mbar_A3385.
(3) New starting compound: GDP => dGDP. dGDP + Thioredoxin disulfide + H2O <=> GDP + Thioredoxin (R02019, EC 1.17.4.1). Catalysed by ribonucleoside-diphosphate reductase alpha chain: Mbar_A3615.
(4) dGDP <=> dGTP. ATP + dGDP <=> ADP + dGTP (R01857, EC 2.7.4.6). Catalysed by nucleoside-diphosphate kinase: Mbar_A3385.
(5) New starting compound: CDP => dCDP. dCDP + Thioredoxin disulfide + H2O <=> Thioredoxin + CDP (R02024, EC 1.17.4.1). Catalysed by ribonucleoside-diphosphate reductase alpha chain: Mbar_A3615.
(6) dCDP <=> dCTP. ATP + dCDP <=> ADP + dCTP (R02326, EC 2.7.4.6). Catalysed by nucleoside-diphosphate kinase: Mbar_A3385.
(7) New starting compound: UDP <=> dUDP. dUDP + Thioredoxin disulfide + H2O <=> Thioredoxin + UDP (R02018, EC 1.17.4.1). Catalysed by ribonucleoside-diphosphate reductase alpha chain: Mbar_A3615.
(8) dUDP <=> dUTP. ATP + dUDP <=> ADP + dUTP (R02331, EC 2.7.4.6). Catalysed by nucleoside-diphosphate kinase: Mbar_A3385.

Reaction sequence 4:
(1) UDP <=> dUDP. Reaction R02018 (Mbar_A3615), as in step 7 of reaction sequence 3.
(2) dUDP <=> dUTP. Reaction R02331 (Mbar_A3385), as in step 8 of reaction sequence 3.
(3) dUTP => dUMP. dUTP + H2O <=> dUMP + Diphosphate (R02100, EC 3.6.1.23). Catalysed by dUTP diphosphatase: Mbar_A0752.
(4) dUMP => dTMP. dUMP + 5,10-Methylenetetrahydrofolate <=> Dihydrofolate + dTMP (R02101, EC 2.1.1.45). Catalysed by thymidylate synthase: Mbar_A0890.
(5) dTMP => dTDP. ATP + dTMP <=> ADP + dTDP (R02094, EC 2.7.4.9). Catalysed by dTMP kinase: Mbar_A1098.
(6) dTDP <=> dTTP. ATP + dTDP <=> ADP + dTTP (R02093, EC 2.7.4.6). Catalysed by nucleoside-diphosphate kinase: Mbar_A3385.

Reaction sequence 5 (genes listed for only part of it):
(1) IMP => Xanthosine 5'-phosphate. Reaction R01130. No gene is listed for this step.
(2) Xanthosine 5'-phosphate => GMP. ATP + Xanthosine 5'-phosphate + Ammonia <=> AMP + Diphosphate + GMP (R01230, EC 6.3.5.2). Catalysed by GMP synthase (glutamine-hydrolysing): Mbar_A0919, Mbar_A1178. Alternatively: ATP + Xanthosine 5'-phosphate + L-Glutamine + H2O <=> AMP + Diphosphate + GMP + L-Glutamate (R01231, EC 6.3.5.2). Catalysed by GMP synthase (glutamine-hydrolysing): Mbar_A0919, Mbar_A1178.
(3) GMP <=> GDP. Reaction R00332. No gene is listed for this step.
(4) GDP <=> GTP. ATP + GDP <=> ADP + GTP (R00330, EC 2.7.4.6). Catalysed by nucleoside-diphosphate kinase: Mbar_A3385.

Reaction sequence 6 (genes listed for only part of it):
(1) GMP => Guanosine. GMP + H2O <=> Guanosine + Orthophosphate (R01227, EC 3.1.3.5). Catalysed by 5'/3'-nucleotidase: Mbar_A1192.
(2) Guanosine <=> Guanine. Reaction R02147. No gene is listed for this step.
(3) Guanine => Xanthine. Guanine + H2O <=> Xanthine + Ammonia (R01676, EC 3.5.4.3). Catalysed by guanine deaminase: Mbar_A3057.
(4) Xanthine => Urate. Reaction R02103 or R02107. No gene is listed for this step.

Further reactions:
IMP => Inosine. IMP + H2O <=> Inosine + Orthophosphate (R01126, EC 3.1.3.5). Catalysed by 5'/3'-nucleotidase: Mbar_A1192.
AMP => Adenosine. AMP + H2O <=> Adenosine + Orthophosphate (R00183, EC 3.1.3.5). Catalysed by 5'/3'-nucleotidase: Mbar_A1192.
Adenine <=> AMP. AMP + Diphosphate <=> Adenine + 5-Phospho-alpha-D-ribose 1-diphosphate (R00190, EC 2.4.2.7). Catalysed by adenine phosphoribosyltransferase: Mbar_A1633.
AMP => Adenine. AMP + Orthophosphate <=> Adenine + D-Ribose 1,5-bisphosphate (R10836, EC 2.4.2.57). Catalysed by AMP phosphorylase: Mbar_A3188.
Adenine => Hypoxanthine. Adenine + H2O <=> Hypoxanthine + Ammonia (R01244, EC 3.5.4.2). Catalysed by adenine deaminase: Mbar_A3342.
dGMP => Deoxyguanosine. dGMP + H2O <=> Deoxyguanosine + Orthophosphate (R01968, EC 3.1.3.5). Catalysed by 5'/3'-nucleotidase: Mbar_A1192.
UMP => Uridine. UMP + H2O <=> Uridine + Orthophosphate (R00963, EC 3.1.3.5). Catalysed by 5'/3'-nucleotidase: Mbar_A1192.
UMP => Uracil. UMP + Orthophosphate <=> Uracil + D-Ribose 1,5-bisphosphate (R10838, EC 2.4.2.57). Catalysed by AMP phosphorylase: Mbar_A3188.
CMP => Cytidine. CMP + H2O <=> Cytidine + Orthophosphate (R00511, EC 3.1.3.5). Catalysed by 5'/3'-nucleotidase: Mbar_A1192.
Cytidine => CMP. ATP + Cytidine <=> ADP + CMP (R00513, EC 2.7.1.213). Catalysed by nucleoside kinase: Mbar_A2903.
CMP <=> CDP. ATP + CMP <=> ADP + CDP (R00512, EC 2.7.4.25). Catalysed by CMP/dCMP kinase: Mbar_A0083.
CMP => Cytosine. CMP + Orthophosphate <=> Cytosine + D-Ribose 1,5-bisphosphate (R10837, EC 2.4.2.57). Catalysed by AMP phosphorylase: Mbar_A3188.
dCMP => dUMP. dCMP + H2O <=> dUMP + Ammonia (R01663, EC 3.5.4.12). Catalysed by dCMP deaminase: Mbar_A0853.
dUMP => dUDP. ATP + dUMP <=> ADP + dUDP (R02098, EC 2.7.4.9). Catalysed by dTMP kinase: Mbar_A1098.
dUMP => Deoxyuridine. dUMP + H2O <=> Deoxyuridine + Orthophosphate (R02102, EC 3.1.3.5). Catalysed by 5'/3'-nucleotidase: Mbar_A1192.
dCMP => Deoxycytidine. dCMP + H2O <=> Deoxycytidine + Orthophosphate (R01664, EC 3.1.3.5). Catalysed by 5'/3'-nucleotidase: Mbar_A1192.
dCMP <=> dCDP. ATP + dCMP <=> ADP + dCDP (R01665, EC 2.7.4.25). Catalysed by CMP/dCMP kinase: Mbar_A0083.
dTMP => Thymidine. dTMP + H2O <=> Thymidine + Orthophosphate (R01569, EC 3.1.3.5). Catalysed by 5'/3'-nucleotidase: Mbar_A1192.
dTTP => dTMP. dTTP + H2O <=> dTMP + Diphosphate (R11323, EC 3.6.1.-). Catalysed by nucleoside triphosphate pyrophosphatase: Mbar_A1652.
Inosine <=> IMP. ATP + Inosine <=> ADP + IMP (R01131, EC 2.7.1.73). Catalysed by nucleoside kinase: Mbar_A2903.
Xanthosine 5'-phosphate => Xanthosine. Xanthosine 5'-phosphate + H2O <=> Xanthosine + Orthophosphate (R02719, EC 3.1.3.5). Catalysed by 5'/3'-nucleotidase: Mbar_A1192.
ATP => ADP. ATP + H2O <=> ADP + Orthophosphate (R00086, EC 3.6.1.15). Catalysed by nucleoside-triphosphatase: Mbar_A3054.
ATP => dATP. ATP + Formate <=> dATP + CO2 + H2O (R11634, EC 1.1.98.6). Catalysed by ribonucleoside-triphosphate reductase (formate): Mbar_A1037.
GTP => dGTP. GTP + Formate <=> dGTP + CO2 + H2O (R11633, EC 1.1.98.6). Catalysed by ribonucleoside-triphosphate reductase (formate): Mbar_A1037.
UTP => UMP. UTP + H2O <=> UMP + Diphosphate (R00662, EC 3.6.1.-). Catalysed by nucleoside triphosphate pyrophosphatase: Mbar_A1652.
UTP => dUTP. UTP + Formate <=> dUTP + CO2 + H2O (R11635, EC 1.1.98.6). Catalysed by ribonucleoside-triphosphate reductase (formate): Mbar_A1037.
CTP => CMP. CTP + H2O <=> CMP + Diphosphate (R00515, EC 3.6.1.-). Catalysed by nucleoside triphosphate pyrophosphatase: Mbar_A1652.
CTP => dCTP. CTP + Formate <=> dCTP + CO2 + H2O (R11636, EC 1.1.98.6). Catalysed by ribonucleoside-triphosphate reductase (formate): Mbar_A1037.
Guanosine <=> GMP. ATP + Guanosine <=> ADP + GMP (R01228, EC 2.7.1.73). Catalysed by nucleoside kinase: Mbar_A2903.
XTP => Xanthosine 5'-phosphate. XTP + H2O <=> Xanthosine 5'-phosphate + Diphosphate (R02720, EC 3.6.1.66). Catalysed by XTP/dITP diphosphohydrolase: Mbar_A0278.
dIDP <=> dITP. ATP + dIDP <=> ADP + dITP (R03530, EC 2.7.4.6). Catalysed by nucleoside-diphosphate kinase: Mbar_A3385.
dITP => 2'-Deoxyinosine 5'-phosphate. dITP + H2O <=> 2'-Deoxyinosine 5'-phosphate + Diphosphate (R03531, EC 3.6.1.66). Catalysed by XTP/dITP diphosphohydrolase: Mbar_A0278.
2'-Deoxyinosine 5'-phosphate => Deoxyinosine. 2'-Deoxyinosine 5'-phosphate + H2O <=> Deoxyinosine + Orthophosphate (R12958, EC 3.1.3.5). Catalysed by 5'/3'-nucleotidase: Mbar_A1192.
IDP <=> ITP. ATP + IDP <=> ADP + ITP (R00722, EC 2.7.4.6). Catalysed by nucleoside-diphosphate kinase: Mbar_A3385.
dAMP <=> dADP. ATP + dAMP <=> ADP + dADP (R01547, EC 2.7.4.3). Catalysed by adenylate kinase: Mbar_A0086; adenylate kinase: Mbar_A0258.
dAMP => Deoxyadenosine. dAMP + H2O <=> Deoxyadenosine + Orthophosphate (R02088, EC 3.1.3.5). Catalysed by 5'/3'-nucleotidase: Mbar_A1192.

The pathway described above: Nucleotide metabolism - Methanosarcina barkeri Fusaro
KEGG pathway mba01232
Class: Pathway map

Modules complete in this genome:
Adenine ribonucleotide biosynthesis, IMP => ADP,ATP (M00049)
Pyrimidine ribonucleotide biosynthesis, UMP => UDP/UTP,CDP/CTP (M00052)
